Styrene degradation - Cobetia sp. cqz5-12
KEGG pathway cobc00643
Organism: Cobetia sp. cqz5-12 (Prokaryotes > Bacteria > other Gammaproteobacteria > Cobetia)
Projected from a reference pathway through KEGG orthologs, so not all of it need apply to this organism.
Only part of this genome's gene assignments is listed here.
Class: Metabolism > Xenobiotics biodegradation and metabolism

[Reactions]
- Homogentisate => 4-Maleylacetoacetate. Homogentisate + Oxygen <=> 4-Maleylacetoacetate (R02519, EC 1.13.11.5). Catalysed by homogentisate 1,2-dioxygenase: F8A90_10030.
- 4-Maleylacetoacetate <=> 4-Fumarylacetoacetate (R03181, EC 5.2.1.2). Catalysed by maleylacetoacetate isomerase: maiA (F8A90_10020).
- 4-Fumarylacetoacetate => Fumarate + Acetoacetate. Acetoacetate + Fumarate <=> 4-Fumarylacetoacetate + H2O (R01364, EC 3.7.1.2). Catalysed by fumarylacetoacetate (FAA) hydrolase: F8A90_10025.
- Acrylamide => Acrylic acid. Acrylic acid + Ammonia <=> Acrylamide + H2O (R05551, EC 3.5.1.4). Catalysed by amidase: F8A90_08395.
- 2-Phenylacetamide => Phenylacetic acid. 2-Phenylacetamide + H2O <=> Phenylacetic acid + Ammonia (R02540, EC 3.5.1.4). Catalysed by amidase: F8A90_08395.
